Path2Models BMID000000140973: Pentose and glucuronate interconversions
Organism: Allochromatium vinosum (strain ATCC 17899 / DSM 180 / NBRC 103801 / D)
3 reactions and 6 genes.
The model assigns no subsystems; reactions are grouped by the KEGG pathway of their KEGG reaction, so a group may be only a fragment of its pathway. Arrows are two-way because the pipeline did not curate directions.

1. D-Ribulose-5-phosphate 3-epimerase (MNXR4653_i), EC 5.1.3.1
   D-xylulose 5-phosphate(2-) <-> D-ribulose 5-phosphate(2-)  (intracellular)
   Genes: Alvin_0272 or MetaCyc_GCJK_279_MONOMER

2. UTP:alpha-D-glucose-1-phosphate uridylyltransferase (MNXR37123_i), EC 2.7.7.9
   H(+) + diphosphate(3-) + UDP-D-glucose(2-) <-> H(+) + UTP (3-) + alpha-D-glucose 1-phosphate(2-)  (intracellular)
   Genes: Alvin_2288 or MetaCyc_GCJK_2333_MONOMER

3. UDP-glucose:NAD+ 6-oxidoreductase (MNXR24865_i), EC 1.1.1.22
   H2O + UDP-D-glucose(2-) + 2 NAD(+) <-> 3 H(+) + 2 NADH(2-) + UDP-alpha-D-glucuronate(3-)  (intracellular)
   Genes: Alvin_2378 or MetaCyc_GCJK_2428_MONOMER

Genes: Alvin_0272, MetaCyc_GCJK_279_MONOMER, Alvin_2288, MetaCyc_GCJK_2333_MONOMER, Alvin_2378, MetaCyc_GCJK_2428_MONOMER